adenosylcobinamide-GDP biosynthesis from cobyrinate a,c-diamide in an organism or community that the file does not name
Subsystem of GCA_000018045.1 (dienerlab/2026_strain_course), a genome-scale metabolic model of an organism or community that the file does not name. It holds 9 reactions and 6 genes.

reaction | equation | compartment | EC | gene rule | PMID
ATP:cobinamide Cobeta-adenosyltransferase | ATP + Cobinamide <-> Triphosphate + Adenosyl cobinamide | cytosol | 2.5.1.17 | CP000822_1_1126 or CP000822_1_2004 or CP000822_1_656 | -
ATP:cob(I)yrinic acid-a,c-diamide Cobeta-adenosyltransferase | ATP + Cob(I)yrinate diamide <-> Triphosphate + Adenosyl cobyrinate diamide | cytosol | 2.5.1.17 | CP000822_1_1126 or CP000822_1_2004 or CP000822_1_656 | -
ATP:cob(I)alamin Co-beta-adenosyltransferase | ATP + Cbl <-> Triphosphate + Calomide | cytosol | 2.5.1.17 | CP000822_1_1126 or CP000822_1_2004 or CP000822_1_656 | -
adenosylcobyric acid synthase (glutamine-hydrolysing) | 4 H2O + 4 ATP + 4 L-Glutamine + Adenosyl cobyrinate diamide -> 4 Phosphate + 4 H+ + 4 ADP + 4 L-Glutamate + Adenosylcobyric acid | cytosol | 6.3.5.10 | CP000822_1_687 | -
adenosylcobyric acid:(R)-1-aminopropan-2-yl phosphate ligase | ATP + Adenosylcobyric acid + (R)-1-Aminopropan-2-yl phosphate -> Phosphate + H+ + ADP + Adenosyl cobinamide phosphate | cytosol | 6.3.1.10 | CP000822_1_672 | -
Adenosyl cobinamide phosphate guanyltransferase | GTP + Adenosyl cobinamide phosphate <-> PPi + Adenosylcobinamide-GDP | cytosol | 2.7.7.62 | CP000822_1_688 | -
adenosylcobyric acid:(R)-1-aminopropan-2-ol ligase (ADP-forming) | ATP + 1-Aminopropan-2-ol + Adenosylcobyric acid -> Phosphate + H+ + ADP + Adenosyl cobinamide | cytosol | 6.3.1.10 | CP000822_1_672 | -
cob(I)alamin adenosyltransferase | H2O + ATP + Cbl -> PPi + Phosphate + H+ + Calomide | cytosol | 2.5.1.17 | CP000822_1_1126 or CP000822_1_2004 or CP000822_1_656 | -
cob(II)yrinic acid-a,c-diamide:FMN oxidoreductase | FMNH2 + 2 Cob(II)yrinate diamide <-> 3 H+ + FMN + 2 Cob(I)yrinate diamide | cytosol | 2.5.1.17 | CP000822_1_1126 or CP000822_1_2004 or CP000822_1_656 | -